UDP-N-acetyl-D-glucosamine biosynthesis II in Stanieria cyanosphaera
Subsystem of Stanieria-Cyanosphaera (paromita98/RECONSTRUCTION-OF-GENOME-SCALE-METABOLIC-MODEL), a genome-scale metabolic model of Stanieria cyanosphaera. It holds 12 reactions and 3 genes.

- D-Glucose + ATP => H+ + ADP + D-glucose-6-phosphate in the cytosol. ATP:D-glucose 6-phosphotransferase (EC 2.7.1.1, 2.7.1.2), no gene assigned.
- D-glucose-6-phosphate <=> D-fructose-6-phosphate in the cytosol. D-glucose-6-phosphate aldose-ketose-isomerase (EC 5.3.1.9), encoded by NC_019748_1_2183164_2184684.
- L-Glutamine + D-fructose-6-phosphate <=> L-Glutamate + D-Glucosamine phosphate in the cytosol. L-glutamine:D-fructose-6-phosphate isomerase (deaminating) (EC 2.6.1.16, 5.3.1.19), encoded by NC_019748_1_2973415_2975298.
- L-Glutamine + 6-O-phosphonato-beta-D-fructofuranose <=> L-Glutamate + D-Glucosamine phosphate in the cytosol. L-glutamine:D-fructose-6-phosphate isomerase (deaminating) (EC 2.6.1.16, 5.3.1.19), encoded by NC_019748_1_2973415_2975298.
- Acetyl-CoA + D-Glucosamine phosphate => H+ + CoA + N-Acetyl-D-glucosamine 6-phosphate in the cytosol. Acetyl-CoA:D-glucosamine-6-phosphate N-acetyltransferase (EC 2.3.1.4), no gene assigned.
- N-Acetyl-D-glucosamine 6-phosphate <=> N-Acetyl-D-glucosamine1-phosphate in the cytosol. N-Acetyl-D-glucosamine 1-phosphate 1,6-phosphomutase (EC 5.4.2.3, 2.7.5.2), no gene assigned.
- UTP + N-Acetyl-D-glucosamine1-phosphate <=> PPi + UDP-N-acetylglucosamine in the cytosol. UTP:N-acetyl-alpha-D-glucosamine-1-phosphate uridylyltransferase (EC 2.7.7.23), encoded by NC_019748_1_4320514_4321842.
- beta-D-Glucose 6-phosphate <=> D-fructose-6-phosphate in the cytosol. beta-D-Glucose 6-phosphate ketol-isomerase (EC 5.3.1.9), encoded by NC_019748_1_2183164_2184684.
- D-glucose-6-phosphate <=> beta-D-Glucose 6-phosphate in the cytosol. alpha-D-Glucose 6-phosphate ketol-isomerase (EC 5.3.1.9), encoded by NC_019748_1_2183164_2184684.
- ATP + beta-D-Glucose => H+ + ADP + beta-D-Glucose 6-phosphate in the cytosol. ATP:beta-D-glucose 6-phosphotransferase (EC 2.7.1.1, 2.7.1.2), no gene assigned.
- ATP + ALPHA-D-GLUCOSE => H+ + ADP + 6-O-phosphonato-alpha-D-glucopyranose in the cytosol. ATP:alpha-D-glucose 6-phosphotransferase (EC 2.7.1.1, 2.7.1.2), no gene assigned.
- 6-O-phosphonato-alpha-D-glucopyranose <=> 6-O-phosphonato-beta-D-fructofuranose in the cytosol. alpha-D-Glucose 6-phosphate ketol-isomerase (EC 5.3.1.9), encoded by NC_019748_1_2183164_2184684.

Genes: NC_019748_1_4320514_4321842, NC_019748_1_2973415_2975298, NC_019748_1_2183164_2184684